A KEGG organism pathway
Organism: Oerskovia sp. KBS0722 (Prokaryotes > Bacteria > Actinomycetota > Oerskovia)
Derived from the reference map by orthology, which does not show that the pathway is active here.

[Reaction sequence 1]
(1) Pyruvate => (S)-2-Acetolactate. (S)-2-Acetolactate + CO2 <=> 2 Pyruvate (R00226, EC 2.2.1.6). Catalysed by acetolactate synthase I/II/III large subunit: FFI11_017115; acetolactate synthase I/III small subunit: ilvN (FFI11_017110).
(2) (S)-2-Acetolactate <=> 3-Hydroxy-3-methyl-2-oxobutanoic acid (R05071, EC 1.1.1.86). Catalysed by ketol-acid reductoisomerase: ilvC (FFI11_017105).
(3) 3-Hydroxy-3-methyl-2-oxobutanoic acid => (R)-2,3-Dihydroxy-3-methylbutanoate. (R)-2,3-Dihydroxy-3-methylbutanoate + NADP+ <=> 3-Hydroxy-3-methyl-2-oxobutanoic acid + NADPH + H+ (R04440, EC 1.1.1.86). Catalysed by ketol-acid reductoisomerase: ilvC.
Alternative to steps 2-3: (S)-2-Acetolactate => (R)-2,3-Dihydroxy-3-methylbutanoate. (R)-2,3-Dihydroxy-3-methylbutanoate + NADP+ <=> (S)-2-Acetolactate + NADPH + H+ (R04439, EC 1.1.1.86). Catalysed by ketol-acid reductoisomerase: ilvC.
(4) (R)-2,3-Dihydroxy-3-methylbutanoate => 3-Methyl-2-oxobutanoic acid. (R)-2,3-Dihydroxy-3-methylbutanoate <=> 3-Methyl-2-oxobutanoic acid + H2O (R04441, EC 4.2.1.9). Catalysed by dihydroxy-acid dehydratase: ilvD (FFI11_017140), ilvD (FFI11_017150).
(5) 3-Methyl-2-oxobutanoic acid <=> L-Valine. L-Valine + 2-Oxoglutarate <=> 3-Methyl-2-oxobutanoic acid + L-Glutamate (R01214, EC 2.6.1.42). Catalysed by branched-chain amino acid aminotransferase: FFI11_014235, FFI11_017085.
(6) New starting compound: 2-Oxobutanoate => (S)-2-Aceto-2-hydroxybutanoate. Pyruvate + 2-Oxobutanoate <=> (S)-2-Aceto-2-hydroxybutanoate + CO2 (R08648, EC 2.2.1.6). Catalysed by acetolactate synthase I/II/III large subunit: FFI11_017115; acetolactate synthase I/III small subunit: ilvN.
(7) (S)-2-Aceto-2-hydroxybutanoate <=> (R)-3-Hydroxy-3-methyl-2-oxopentanoate (R05069, EC 1.1.1.86). Catalysed by ketol-acid reductoisomerase: ilvC.
(8) (R)-3-Hydroxy-3-methyl-2-oxopentanoate => (R)-2,3-Dihydroxy-3-methylpentanoate. (R)-2,3-Dihydroxy-3-methylpentanoate + NADP+ <=> (R)-3-Hydroxy-3-methyl-2-oxopentanoate + NADPH + H+ (R05068, EC 1.1.1.86). Catalysed by ketol-acid reductoisomerase: ilvC.
(9) (R)-2,3-Dihydroxy-3-methylpentanoate => (S)-3-Methyl-2-oxopentanoic acid. (R)-2,3-Dihydroxy-3-methylpentanoate <=> (S)-3-Methyl-2-oxopentanoic acid + H2O (R05070, EC 4.2.1.9). Catalysed by dihydroxy-acid dehydratase: ilvD.
(10) (S)-3-Methyl-2-oxopentanoic acid <=> L-Isoleucine. L-Isoleucine + 2-Oxoglutarate <=> (S)-3-Methyl-2-oxopentanoic acid + L-Glutamate (R02199, EC 2.6.1.42). Catalysed by branched-chain amino acid aminotransferase: FFI11_014235, FFI11_017085.

[Reaction sequence 2]
(1) L-Aspartate => 4-Phospho-L-aspartate. ATP + L-Aspartate <=> ADP + 4-Phospho-L-aspartate (R00480, EC 2.7.2.4). Catalysed by aspartate kinase: FFI11_000965.
(2) 4-Phospho-L-aspartate => L-Aspartate 4-semialdehyde. L-Aspartate 4-semialdehyde + Orthophosphate + NADP+ <=> 4-Phospho-L-aspartate + NADPH + H+ (R02291, EC 1.2.1.11). Catalysed by aspartate-semialdehyde dehydrogenase: FFI11_000960.
(3) L-Aspartate 4-semialdehyde => (2S,4S)-4-Hydroxy-2,3,4,5-tetrahydrodipicolinate. L-Aspartate 4-semialdehyde + Pyruvate <=> (2S,4S)-4-Hydroxy-2,3,4,5-tetrahydrodipicolinate + H2O (R10147, EC 4.3.3.7). Catalysed by 4-hydroxy-tetrahydrodipicolinate synthase: dapA (FFI11_011375), FFI11_015840, dapA (FFI11_018720).
(4) (2S,4S)-4-Hydroxy-2,3,4,5-tetrahydrodipicolinate => 2,3,4,5-Tetrahydrodipicolinate. 2,3,4,5-Tetrahydrodipicolinate + NAD+ + H2O <=> (2S,4S)-4-Hydroxy-2,3,4,5-tetrahydrodipicolinate + NADH + H+ (R04198, EC 1.17.1.8). Catalysed by 4-hydroxy-tetrahydrodipicolinate reductase: FFI11_011345. Alternatively: 2,3,4,5-Tetrahydrodipicolinate + NADP+ + H2O <=> (2S,4S)-4-Hydroxy-2,3,4,5-tetrahydrodipicolinate + NADPH + H+ (R04199, EC 1.17.1.8). Catalysed by 4-hydroxy-tetrahydrodipicolinate reductase: FFI11_011345.
(5) 2,3,4,5-Tetrahydrodipicolinate => N-Succinyl-2-L-amino-6-oxoheptanedioate. Succinyl-CoA + 2,3,4,5-Tetrahydrodipicolinate + H2O <=> CoA + N-Succinyl-2-L-amino-6-oxoheptanedioate (R04365, EC 2.3.1.117). Catalysed by 2,3,4,5-tetrahydropyridine-2,6-dicarboxylate N-succinyltransferase: dapD (FFI11_016700).
(6) N-Succinyl-2-L-amino-6-oxoheptanedioate => N-Succinyl-LL-2,6-diaminoheptanedioate. N-Succinyl-LL-2,6-diaminoheptanedioate + 2-Oxoglutarate <=> N-Succinyl-2-L-amino-6-oxoheptanedioate + L-Glutamate (R04475, EC 2.6.1.17). Catalysed by acetylornithine/N-succinyldiaminopimelate aminotransferase: FFI11_011980; N-succinyldiaminopimelate aminotransferase: FFI11_016375.
(7) N-Succinyl-LL-2,6-diaminoheptanedioate => LL-2,6-Diaminoheptanedioate. N-Succinyl-LL-2,6-diaminoheptanedioate + H2O <=> Succinate + LL-2,6-Diaminoheptanedioate (R02734, EC 3.5.1.18). Catalysed by succinyl-diaminopimelate desuccinylase: FFI11_016695.
(8) LL-2,6-Diaminoheptanedioate <=> meso-2,6-Diaminoheptanedioate (R02735, EC 5.1.1.7). Catalysed by diaminopimelate epimerase: FFI11_011530.
(9) meso-2,6-Diaminoheptanedioate => L-Lysine. meso-2,6-Diaminoheptanedioate <=> L-Lysine + CO2 (R00451, EC 4.1.1.20). Catalysed by diaminopimelate decarboxylase: lysA (FFI11_017715).

[Reaction sequence 3 (genes listed for only part of it)]
(1) L-Aspartate => 4-Phospho-L-aspartate. Reaction R00480 (FFI11_000965), as in step 1 of reaction sequence 2.
(2) 4-Phospho-L-aspartate => L-Aspartate 4-semialdehyde. Reaction R02291 (FFI11_000960), as in step 2 of reaction sequence 2.
(3) L-Aspartate 4-semialdehyde => L-Homoserine. L-Homoserine + NAD+ <=> L-Aspartate 4-semialdehyde + NADH + H+ (R01773, EC 1.1.1.3). Catalysed by homoserine dehydrogenase: FFI11_017705. Alternatively: L-Homoserine + NADP+ <=> L-Aspartate 4-semialdehyde + NADPH + H+ (R01775, EC 1.1.1.3). Catalysed by homoserine dehydrogenase: FFI11_017705.
(4) L-Homoserine => O-Succinyl-L-homoserine. Succinyl-CoA + L-Homoserine <=> CoA + O-Succinyl-L-homoserine (R01777, EC 2.3.1.46). Catalysed by homoserine O-acetyltransferase/O-succinyltransferase: FFI11_000570.
(5) O-Succinyl-L-homoserine => L-Cystathionine. O-Succinyl-L-homoserine + L-Cysteine <=> L-Cystathionine + Succinate (R03260, EC 2.5.1.48). Catalysed by cystathionine gamma-synthase: FFI11_010120, FFI11_018480.
(6) From the product of step 3: L-Homoserine => O-Phospho-L-homoserine. ATP + L-Homoserine <=> ADP + O-Phospho-L-homoserine (R01771, EC 2.7.1.39). Catalysed by homoserine kinase: FFI11_017695.
(7) O-Phospho-L-homoserine => L-Cystathionine. Reaction R13363. No gene is listed for this step.
(8) L-Cystathionine => L-Homocysteine. L-Cystathionine + H2O <=> L-Homocysteine + Ammonia + Pyruvate (R01286, EC 4.4.1.13). Catalysed by cysteine-S-conjugate beta-lyase: FFI11_002575.
(9) L-Homocysteine => L-Methionine. 5-Methyltetrahydrofolate + L-Homocysteine <=> Tetrahydrofolate + L-Methionine (R00946, EC 2.1.1.13). Catalysed by 5-methyltetrahydrofolate--homocysteine methyltransferase: metH (FFI11_014570). Alternatively: 5-Methyltetrahydropteroyltri-L-glutamate + L-Homocysteine <=> Tetrahydropteroyltri-L-glutamate + L-Methionine (R04405, EC 2.1.1.14). Catalysed by 5-methyltetrahydropteroyltriglutamate--homocysteine methyltransferase: metE (FFI11_004165).

[Reaction sequence 4]
(1) 5-Phospho-alpha-D-ribose 1-diphosphate => 1-(5-Phospho-D-ribosyl)-ATP. 1-(5-Phospho-D-ribosyl)-ATP + Diphosphate <=> ATP + 5-Phospho-alpha-D-ribose 1-diphosphate (R01071, EC 2.4.2.17). Catalysed by ATP phosphoribosyltransferase: FFI11_013730.
(2) 1-(5-Phospho-D-ribosyl)-ATP => Phosphoribosyl-AMP. 1-(5-Phospho-D-ribosyl)-ATP + H2O <=> Phosphoribosyl-AMP + Diphosphate (R04035, EC 3.6.1.31). Catalysed by phosphoribosyl-ATP pyrophosphohydrolase: FFI11_013735.
(3) Phosphoribosyl-AMP => 5-(5-Phospho-D-ribosylaminoformimino)-1-(5-phosphoribosyl)-imidazole-4-carboxamide. Phosphoribosyl-AMP + H2O <=> 5-(5-Phospho-D-ribosylaminoformimino)-1-(5-phosphoribosyl)-imidazole-4-carboxamide (R04037, EC 3.5.4.19). Catalysed by phosphoribosyl-AMP cyclohydrolase: hisI (FFI11_012740).
(4) 5-(5-Phospho-D-ribosylaminoformimino)-1-(5-phosphoribosyl)-imidazole-4-carboxamide <=> N-(5'-Phospho-D-1'-ribulosylformimino)-5-amino-1-(5''-phospho-D-ribosyl)-4-imidazolecarboxamide (R04640, EC 5.3.1.16). Catalysed by phosphoribosyl isomerase A: priA (FFI11_011820).
(5) N-(5'-Phospho-D-1'-ribulosylformimino)-5-amino-1-(5''-phospho-D-ribosyl)-4-imidazolecarboxamide => D-erythro-1-(Imidazol-4-yl)glycerol 3-phosphate. N-(5'-Phospho-D-1'-ribulosylformimino)-5-amino-1-(5''-phospho-D-ribosyl)-4-imidazolecarboxamide + L-Glutamine <=> D-erythro-1-(Imidazol-4-yl)glycerol 3-phosphate + 1-(5'-Phosphoribosyl)-5-amino-4-imidazolecarboxamide + L-Glutamate (R04558, EC 4.3.2.10). Catalysed by imidazole glycerol-phosphate synthase subunit HisF: hisF (FFI11_012720); imidazole glycerol-phosphate synthase subunit HisH: hisH (FFI11_011815).
(6) D-erythro-1-(Imidazol-4-yl)glycerol 3-phosphate => 3-(Imidazol-4-yl)-2-oxopropyl phosphate. D-erythro-1-(Imidazol-4-yl)glycerol 3-phosphate <=> 3-(Imidazol-4-yl)-2-oxopropyl phosphate + H2O (R03457, EC 4.2.1.19). Catalysed by imidazoleglycerol-phosphate dehydratase: hisB (FFI11_011805).
(7) 3-(Imidazol-4-yl)-2-oxopropyl phosphate => L-Histidinol phosphate. L-Histidinol phosphate + 2-Oxoglutarate <=> 3-(Imidazol-4-yl)-2-oxopropyl phosphate + L-Glutamate (R03243, EC 2.6.1.9). Catalysed by histidinol-phosphate aminotransferase: hisC (FFI11_002095), FFI11_011800.
(8) L-Histidinol phosphate => L-Histidinol. L-Histidinol phosphate + H2O <=> L-Histidinol + Orthophosphate (R03013, EC 3.1.3.15). Catalysed by histidinol-phosphatase: hisN (FFI11_017845).
(9) L-Histidinol => L-Histidinal. L-Histidinol + NAD+ <=> L-Histidinal + NADH + H+ (R03012, EC 1.1.1.23). Catalysed by histidinol dehydrogenase: hisD (FFI11_011775).
(10) L-Histidinal => L-Histidine. L-Histidinal + H2O + NAD+ <=> L-Histidine + NADH + H+ (R01163, EC 1.1.1.23). Catalysed by histidinol dehydrogenase: hisD.

[Reaction sequence 5]
(1) Glycerone phosphate <=> D-Glyceraldehyde 3-phosphate. D-Glyceraldehyde 3-phosphate <=> Glycerone phosphate (R01015, EC 5.3.1.1). Catalysed by triosephosphate isomerase (TIM): FFI11_013070.
(2) D-Glyceraldehyde 3-phosphate <=> 3-Phospho-D-glyceroyl phosphate. D-Glyceraldehyde 3-phosphate + Orthophosphate + NAD+ <=> 3-Phospho-D-glyceroyl phosphate + NADH + H+ (R01061, EC 1.2.1.12). Catalysed by glyceraldehyde 3-phosphate dehydrogenase (phosphorylating): gap (FFI11_013060).
(3) 3-Phospho-D-glyceroyl phosphate <=> 3-Phospho-D-glycerate. ATP + 3-Phospho-D-glycerate <=> ADP + 3-Phospho-D-glyceroyl phosphate (R01512, EC 2.7.2.3). Catalysed by phosphoglycerate kinase: pgk (FFI11_013065).
(4) 3-Phospho-D-glycerate <=> 2-Phospho-D-glycerate. 2-Phospho-D-glycerate <=> 3-Phospho-D-glycerate (R01518, EC 5.4.2.11). Catalysed by 2,3-bisphosphoglycerate-dependent phosphoglycerate mutase: FFI11_000420, FFI11_002705; 2,3-bisphosphoglycerate-dependent phosphoglycerate mutase: FFI11_007125.
(5) 2-Phospho-D-glycerate <=> Phosphoenolpyruvate. 2-Phospho-D-glycerate <=> Phosphoenolpyruvate + H2O (R00658, EC 4.2.1.11). Catalysed by enolase 1/2/3: FFI11_018735.
(6) Phosphoenolpyruvate => Pyruvate. ATP + Pyruvate <=> ADP + Phosphoenolpyruvate (R00200, EC 2.7.1.40). Catalysed by pyruvate kinase: pyk (FFI11_012800).

[Reaction sequence 6]
(1) L-Glutamate => N-Acetyl-L-glutamate. Acetyl-CoA + L-Glutamate <=> CoA + N-Acetyl-L-glutamate (R00259, EC 2.3.1.1). Catalysed by amino-acid N-acetyltransferase: FFI11_007975; glutamate N-acetyltransferase / amino-acid N-acetyltransferase: argJ (FFI11_011970).
(2) N-Acetyl-L-glutamate => N-Acetyl-L-glutamate 5-phosphate. ATP + N-Acetyl-L-glutamate <=> ADP + N-Acetyl-L-glutamate 5-phosphate (R02649, EC 2.7.2.8). Catalysed by acetylglutamate kinase: argB (FFI11_011975).
(3) N-Acetyl-L-glutamate 5-phosphate => N-Acetyl-L-glutamate 5-semialdehyde. N-Acetyl-L-glutamate 5-semialdehyde + Orthophosphate + NADP+ <=> N-Acetyl-L-glutamate 5-phosphate + NADPH + H+ (R03443, EC 1.2.1.38). Catalysed by N-acetyl-gamma-glutamyl-phosphate reductase: FFI11_011965.
(4) N-Acetyl-L-glutamate 5-semialdehyde => N-Acetylornithine. N-Acetylornithine + 2-Oxoglutarate <=> N-Acetyl-L-glutamate 5-semialdehyde + L-Glutamate (R02283, EC 2.6.1.11). Catalysed by acetylornithine/N-succinyldiaminopimelate aminotransferase: FFI11_011980.
(5) N-Acetylornithine => L-Ornithine. N-Acetylornithine + L-Glutamate <=> L-Ornithine + N-Acetyl-L-glutamate (R02282, EC 2.3.1.35). Catalysed by glutamate N-acetyltransferase / amino-acid N-acetyltransferase: argJ.

[Reaction sequence 7]
(1) D-Fructose 6-phosphate + D-Glyceraldehyde 3-phosphate <=> D-Erythrose 4-phosphate + D-Xylulose 5-phosphate (R01067, EC 2.2.1.1). Catalysed by transketolase: FFI11_013105.
(2) D-Erythrose 4-phosphate + D-Fructose 6-phosphate <=> Sedoheptulose 7-phosphate + D-Glyceraldehyde 3-phosphate. Sedoheptulose 7-phosphate + D-Glyceraldehyde 3-phosphate <=> D-Erythrose 4-phosphate + D-Fructose 6-phosphate (R08575, EC 2.2.1.2). Catalysed by transaldolase: tal (FFI11_013100).
(3) Sedoheptulose 7-phosphate + D-Glyceraldehyde 3-phosphate <=> D-Ribose 5-phosphate + D-Xylulose 5-phosphate (R01641, EC 2.2.1.1). Catalysed by transketolase: FFI11_013105.
(4) D-Xylulose 5-phosphate <=> D-Ribulose 5-phosphate. D-Ribulose 5-phosphate <=> D-Xylulose 5-phosphate (R01529, EC 5.1.3.1). Catalysed by ribulose-phosphate 3-epimerase: rpe (FFI11_013760).
(5) D-Ribulose 5-phosphate <=> D-Ribose 5-phosphate. D-Ribose 5-phosphate <=> D-Ribulose 5-phosphate (R01056, EC 5.3.1.6). Catalysed by ribose 5-phosphate isomerase B: FFI11_010770.

[Reaction sequence 8]
(1) 3-Phospho-D-glycerate <=> 3-Phosphonooxypyruvate. 3-Phospho-D-glycerate + NAD+ <=> 3-Phosphonooxypyruvate + NADH + H+ (R01513, EC 1.1.1.95). Catalysed by D-3-phosphoglycerate dehydrogenase / 2-oxoglutarate reductase: FFI11_007645, serA (FFI11_011580).
(2) 3-Phosphonooxypyruvate <=> O-Phospho-L-serine. O-Phospho-L-serine + 2-Oxoglutarate <=> 3-Phosphonooxypyruvate + L-Glutamate (R04173, EC 2.6.1.52). Catalysed by phosphoserine aminotransferase: FFI11_019275.
(3) O-Phospho-L-serine => L-Serine. O-Phospho-L-serine + H2O <=> L-Serine + Orthophosphate (R00582, EC 3.1.3.3). Catalysed by phosphoserine phosphatase: serB (FFI11_012240).

[Reaction sequence 9]
(1) Oxaloacetate + Acetyl-CoA => Citrate. Citrate + CoA <=> Acetyl-CoA + H2O + Oxaloacetate (R00351, EC 2.3.3.1, 2.3.3.5). Catalysed by citrate synthase: FFI11_016710; 2-methylcitrate synthase: FFI11_000865.
(2) Citrate => Isocitrate. Citrate <=> cis-Aconitate + H2O (R01325, EC 4.2.1.3). Catalysed by aconitate hydratase: acnA (FFI11_014445). Then: Isocitrate <=> cis-Aconitate + H2O (R01900, EC 4.2.1.3). Catalysed by aconitate hydratase: acnA. Alternatively: Citrate <=> Isocitrate (R01324, EC 4.2.1.3). Catalysed by aconitate hydratase: acnA.
(3) Isocitrate => 2-Oxoglutarate. Isocitrate + NADP+ <=> Oxalosuccinate + NADPH + H+ (R01899, EC 1.1.1.42). Catalysed by isocitrate dehydrogenase: FFI11_009180. Then: Oxalosuccinate <=> 2-Oxoglutarate + CO2 (R00268, EC 1.1.1.42). Catalysed by isocitrate dehydrogenase: FFI11_009180. Alternatively: Isocitrate + NADP+ <=> 2-Oxoglutarate + CO2 + NADPH + H+ (R00267, EC 1.1.1.42). Catalysed by isocitrate dehydrogenase: FFI11_009180.

[Reaction sequence 10]
(1) L-Glutamate => L-Glutamyl 5-phosphate. ATP + L-Glutamate <=> ADP + L-Glutamyl 5-phosphate (R00239, EC 2.7.2.11). Catalysed by glutamate 5-kinase: FFI11_016120.
(2) L-Glutamyl 5-phosphate => L-Glutamate 5-semialdehyde. L-Glutamate 5-semialdehyde + Orthophosphate + NADP+ <=> L-Glutamyl 5-phosphate + NADPH + H+ (R03313, EC 1.2.1.41). Catalysed by glutamate-5-semialdehyde dehydrogenase: FFI11_016085.
(3) L-Glutamate 5-semialdehyde => (S)-1-Pyrroline-5-carboxylate. L-Glutamate 5-semialdehyde <=> (S)-1-Pyrroline-5-carboxylate + H2O (R03314). Non-enzymatic.
(4) (S)-1-Pyrroline-5-carboxylate => L-Proline. L-Proline + NADP+ <=> (S)-1-Pyrroline-5-carboxylate + NADPH + H+ (R01251, EC 1.5.1.2). Catalysed by pyrroline-5-carboxylate reductase: proC (FFI11_008010).

[Reaction sequence 11]
(1) Carbamoyl phosphate + L-Ornithine => L-Citrulline. Carbamoyl phosphate + L-Ornithine <=> Orthophosphate + L-Citrulline (R01398, EC 2.1.3.3). Catalysed by ornithine carbamoyltransferase: argF (FFI11_011985).
(2) L-Citrulline + L-Aspartate => N-(L-Arginino)succinate. ATP + L-Citrulline + L-Aspartate <=> AMP + Diphosphate + N-(L-Arginino)succinate (R01954, EC 6.3.4.5). Catalysed by argininosuccinate synthase: FFI11_011995.
(3) N-(L-Arginino)succinate => L-Arginine + Fumarate. N-(L-Arginino)succinate <=> Fumarate + L-Arginine (R01086, EC 4.3.2.1). Catalysed by argininosuccinate lyase: argH (FFI11_012000).

[Reaction sequence 12]
(1) L-Serine => O-Acetyl-L-serine. L-Serine + Acetyl-CoA <=> O-Acetyl-L-serine + CoA (R00586, EC 2.3.1.30). Catalysed by serine O-acetyltransferase: cysE (FFI11_010805).
(2) O-Acetyl-L-serine + Hydrogen sulfide => L-Cysteine. O-Acetyl-L-serine + Hydrogen sulfide <=> L-Cysteine + Acetate (R00897, EC 2.5.1.47). Catalysed by cysteine synthase: cysK (FFI11_010810).

[Reaction sequence 13 (genes listed for only part of it)]
(1) Phosphoenolpyruvate + D-Erythrose 4-phosphate => 2-Dehydro-3-deoxy-D-arabino-heptonate 7-phosphate. Phosphoenolpyruvate + D-Erythrose 4-phosphate + H2O <=> 2-Dehydro-3-deoxy-D-arabino-heptonate 7-phosphate + Orthophosphate (R01826, EC 2.5.1.54). Catalysed by 3-deoxy-7-phosphoheptulonate synthase: FFI11_000925, FFI11_014665.
(2) 2-Dehydro-3-deoxy-D-arabino-heptonate 7-phosphate => 3-Dehydroquinate. 2-Dehydro-3-deoxy-D-arabino-heptonate 7-phosphate <=> 3-Dehydroquinate + Orthophosphate (R03083, EC 4.2.3.4). Catalysed by 3-dehydroquinate synthase: FFI11_013890.
(3) 3-Dehydroquinate => 3-Dehydroshikimate. 3-Dehydroquinate <=> 3-Dehydroshikimate + H2O (R03084, EC 4.2.1.10). Catalysed by 3-dehydroquinate dehydratase II: FFI11_013870.
(4) 3-Dehydroshikimate => Shikimate. Reaction R02413. No gene is listed for this step.
(5) Shikimate => Shikimate 3-phosphate. ATP + Shikimate <=> ADP + Shikimate 3-phosphate (R02412, EC 2.7.1.71). Catalysed by shikimate kinase: FFI11_013895.
(6) Shikimate 3-phosphate => 5-O-(1-Carboxyvinyl)-3-phosphoshikimate. Phosphoenolpyruvate + Shikimate 3-phosphate <=> Orthophosphate + 5-O-(1-Carboxyvinyl)-3-phosphoshikimate (R03460, EC 2.5.1.19). Catalysed by 3-phosphoshikimate 1-carboxyvinyltransferase: aroA (FFI11_017835).
(7) 5-O-(1-Carboxyvinyl)-3-phosphoshikimate => Chorismate. 5-O-(1-Carboxyvinyl)-3-phosphoshikimate <=> Chorismate + Orthophosphate (R01714, EC 4.2.3.5). Catalysed by chorismate synthase: aroC (FFI11_013900).

[Reaction sequence 14]
(1) Chorismate => Anthranilate. Chorismate + Ammonia <=> Anthranilate + Pyruvate + H2O (R00985, EC 4.1.3.27). Catalysed by anthranilate synthase component I: FFI11_012745. Alternatively: Chorismate + L-Glutamine <=> Anthranilate + Pyruvate + L-Glutamate (R00986, EC 4.1.3.27). Catalysed by anthranilate synthase component I: FFI11_012745.
(2) Anthranilate => N-(5-Phospho-D-ribosyl)anthranilate. N-(5-Phospho-D-ribosyl)anthranilate + Diphosphate <=> Anthranilate + 5-Phospho-alpha-D-ribose 1-diphosphate (R01073, EC 2.4.2.18). Catalysed by anthranilate phosphoribosyltransferase: trpD (FFI11_014710).
(3) N-(5-Phospho-D-ribosyl)anthranilate <=> 1-(2-Carboxyphenylamino)-1-deoxy-D-ribulose 5-phosphate (R03509, EC 5.3.1.24). Catalysed by phosphoribosyl isomerase A: priA.
(4) 1-(2-Carboxyphenylamino)-1-deoxy-D-ribulose 5-phosphate => Indoleglycerol phosphate. 1-(2-Carboxyphenylamino)-1-deoxy-D-ribulose 5-phosphate <=> Indoleglycerol phosphate + CO2 + H2O (R03508, EC 4.1.1.48). Catalysed by indole-3-glycerol phosphate synthase: trpC (FFI11_012770).
(5) Indoleglycerol phosphate => L-Tryptophan. L-Serine + Indoleglycerol phosphate <=> L-Tryptophan + D-Glyceraldehyde 3-phosphate + H2O (R02722, EC 4.2.1.20). Catalysed by tryptophan synthase alpha chain: FFI11_012780; tryptophan synthase beta chain: trpB (FFI11_012775); tryptophan synthase beta chain: FFI11_010325.

[Reaction sequence 15]
(1) Chorismate <=> Prephenate (R01715, EC 5.4.99.5). Catalysed by chorismate mutase: FFI11_010880; chorismate mutase: aroH (FFI11_013140).
(2) Prephenate => 3-(4-Hydroxyphenyl)pyruvate. Prephenate + NAD+ <=> 3-(4-Hydroxyphenyl)pyruvate + CO2 + NADH + H+ (R01728, EC 1.3.1.12). Catalysed by prephenate dehydrogenase: FFI11_016735.
(3) 3-(4-Hydroxyphenyl)pyruvate => L-Tyrosine. L-Tyrosine + 2-Oxoglutarate <=> 3-(4-Hydroxyphenyl)pyruvate + L-Glutamate (R00734, EC 2.6.1.1, 2.6.1.9). Catalysed by histidinol-phosphate aminotransferase: hisC, FFI11_011800; aspartate aminotransferase: FFI11_007325.

[Reaction sequence 16 (genes listed for only part of it)]
(1) Pyruvate => (R)-2-Methylmalate. Reaction R07399. No gene is listed for this step.
(2) (R)-2-Methylmalate => 2-Methylmaleate. (R)-2-Methylmalate <=> 2-Methylmaleate + H2O (R03896, EC 4.2.1.35). Catalysed by 3-isopropylmalate/(R)-2-methylmalate dehydratase large subunit: leuC (FFI11_010005); 3-isopropylmalate/(R)-2-methylmalate dehydratase small subunit: leuD (FFI11_010010).
(3) 2-Methylmaleate => D-erythro-3-Methylmalate. 2-Methylmaleate + H2O <=> D-erythro-3-Methylmalate (R03898, EC 4.2.1.35). Catalysed by 3-isopropylmalate/(R)-2-methylmalate dehydratase large subunit: leuC; 3-isopropylmalate/(R)-2-methylmalate dehydratase small subunit: leuD.
(4) D-erythro-3-Methylmalate => 2-Oxobutanoate. 2-Oxobutanoate + CO2 + NADH + H+ <=> D-erythro-3-Methylmalate + NAD+ (R00994, EC 1.1.1.85). Catalysed by 3-isopropylmalate dehydrogenase: FFI11_017090.

[Reaction sequence 17 (genes listed for only part of it)]
(1) D-Ribulose 5-phosphate + Formaldehyde <=> D-arabino-Hex-3-ulose 6-phosphate. Reaction R05338. No gene is listed for this step.
(2) D-arabino-Hex-3-ulose 6-phosphate <=> D-Fructose 6-phosphate. Reaction R05339. No gene is listed for this step.
(3) D-Fructose 6-phosphate <=> D-Fructose 1,6-bisphosphate. ATP + D-Fructose 6-phosphate <=> ADP + D-Fructose 1,6-bisphosphate (R00756, EC 2.7.1.11). Catalysed by ATP-dependent phosphofructokinase / diphosphate-dependent phosphofructokinase: FFI11_012960.
(4) D-Fructose 1,6-bisphosphate <=> D-Glyceraldehyde 3-phosphate. D-Fructose 1,6-bisphosphate <=> Glycerone phosphate + D-Glyceraldehyde 3-phosphate (R01068, EC 4.1.2.13). Catalysed by fructose-bisphosphate aldolase, class II: fbaA (FFI11_005840), FFI11_009410.

[Further reactions]
L-Threonine => 2-Oxobutanoate. L-Threonine <=> 2-Oxobutanoate + Ammonia (R00996, EC 4.3.1.19). Catalysed by threonine dehydratase: FFI11_007390, FFI11_018470.
L-Methionine => S-Adenosyl-L-methionine. Orthophosphate + Diphosphate + S-Adenosyl-L-methionine <=> ATP + L-Methionine + H2O (R00177, EC 2.5.1.6). Catalysed by S-adenosylmethionine synthetase: FFI11_013785.
O-Phospho-L-homoserine => L-Threonine. O-Phospho-L-homoserine + H2O <=> L-Threonine + Orthophosphate (R01466, EC 4.2.3.1). Catalysed by threonine synthase: FFI11_017700.
Phenylpyruvate => L-Phenylalanine. L-Phenylalanine + 2-Oxoglutarate <=> Phenylpyruvate + L-Glutamate (R00694, EC 2.6.1.1, 2.6.1.9). Catalysed by histidinol-phosphate aminotransferase: hisC, FFI11_011800; aspartate aminotransferase: FFI11_007325.
L-Serine + L-Homocysteine => L-Cystathionine. L-Serine + L-Homocysteine <=> L-Cystathionine + H2O (R01290, EC 4.2.1.22). Catalysed by cystathionine beta-synthase: FFI11_018570.
D-Ribose 5-phosphate => 5-Phospho-alpha-D-ribose 1-diphosphate. ATP + D-Ribose 5-phosphate <=> AMP + 5-Phospho-alpha-D-ribose 1-diphosphate (R01049, EC 2.7.6.1). Catalysed by ribose-phosphate pyrophosphokinase: FFI11_018955.
Pyruvate => Oxaloacetate. ATP + Pyruvate + HCO3- <=> ADP + Orthophosphate + Oxaloacetate (R00344, EC 6.4.1.1). Catalysed by pyruvate carboxylase: FFI11_013660.
3-Methyl-2-oxobutanoic acid => alpha-Isopropylmalate. alpha-Isopropylmalate + CoA <=> Acetyl-CoA + 3-Methyl-2-oxobutanoic acid + H2O (R01213, EC 2.3.3.13). Catalysed by 2-isopropylmalate synthase: FFI11_011950, leuA (FFI11_015605), FFI11_017075.
alpha-Isopropylmalate => (2R,3S)-3-Isopropylmalate. (2R,3S)-3-Isopropylmalate <=> alpha-Isopropylmalate (R10170, EC 4.2.1.33). Catalysed by 3-isopropylmalate/(R)-2-methylmalate dehydratase large subunit: leuC; 3-isopropylmalate/(R)-2-methylmalate dehydratase small subunit: leuD.
(2R,3S)-3-Isopropylmalate => 4-Methyl-2-oxopentanoate. (2R,3S)-3-Isopropylmalate + NAD+ <=> 4-Methyl-2-oxopentanoate + CO2 + NADH + H+ (R10052, EC 1.1.1.85). Catalysed by 3-isopropylmalate dehydrogenase: FFI11_017090.
L-Aspartate <=> Oxaloacetate. L-Aspartate + 2-Oxoglutarate <=> Oxaloacetate + L-Glutamate (R00355, EC 2.6.1.1). Catalysed by aspartate aminotransferase: FFI11_007325.
L-Glutamate => L-Glutamine. ATP + L-Glutamate + Ammonia <=> ADP + Orthophosphate + L-Glutamine (R00253, EC 6.3.1.2). Catalysed by glutamine synthetase: glnA (FFI11_014965), FFI11_015235.
L-Glutamine => L-Glutamate. 2 L-Glutamate + NADP+ <=> L-Glutamine + 2-Oxoglutarate + NADPH + H+ (R00114, EC 1.4.1.13). Catalysed by glutamate synthase (NADPH) large chain: gltB (FFI11_012790); glutamate synthase (NADPH) small chain: FFI11_012795.
L-Threonine <=> Glycine. L-Threonine <=> Glycine + Acetaldehyde (R00751, EC 4.1.2.48). Catalysed by threonine aldolase: FFI11_004765.
Glycine <=> L-Serine. 5,10-Methylenetetrahydrofolate + Glycine + H2O <=> Tetrahydrofolate + L-Serine (R00945, EC 2.1.2.1). Catalysed by glycine hydroxymethyltransferase: FFI11_009280.
L-Serine => Pyruvate. L-Serine <=> Pyruvate + Ammonia (R00220, EC 4.3.1.17, 4.3.1.19). Catalysed by L-serine dehydratase: FFI11_004265; threonine dehydratase: FFI11_007390, FFI11_018470.
(S)-1-Pyrroline-5-carboxylate => L-Proline. L-Proline + NAD+ <=> (S)-1-Pyrroline-5-carboxylate + NADH + H+ (R01248, EC 1.5.1.2). Catalysed by pyrroline-5-carboxylate reductase: proC.
O-Phospho-L-serine => L-Cysteine. O-Phospho-L-serine + Hydrogen sulfide <=> L-Cysteine + Orthophosphate (R07274, EC 2.5.1.47). Catalysed by cysteine synthase: cysK.
L-Histidinol => L-Histidine. L-Histidinol + 2 NAD+ + H2O <=> L-Histidine + 2 NADH + 2 H+ (R01158, EC 1.1.1.23). Catalysed by histidinol dehydrogenase: hisD.
L-Leucine <=> 4-Methyl-2-oxopentanoate. L-Leucine + 2-Oxoglutarate <=> 4-Methyl-2-oxopentanoate + L-Glutamate (R01090, EC 2.6.1.42). Catalysed by branched-chain amino acid aminotransferase: FFI11_014235, FFI11_017085.

The pathway described above: Biosynthesis of amino acids - Oerskovia sp. KBS0722
KEGG pathway oek01230
Class: Pathway map

[Modules complete in this genome]
Valine/isoleucine biosynthesis, pyruvate => valine / 2-oxobutanoate => isoleucine (M00019)
Serine biosynthesis, glycerate-3P => serine (M00020)
Cysteine biosynthesis, serine => cysteine (M00021)
Histidine biosynthesis, PRPP => histidine (M00026)
Ornithine biosynthesis, glutamate => ornithine (M00028)
Citrate cycle, first carbon oxidation, oxaloacetate => 2-oxoglutarate (M00010)
Glycolysis, core module involving three-carbon compounds (M00002)
PRPP biosynthesis, ribose-5P => PRPP (M00005)
Pentose phosphate pathway, non-oxidative phase, fructose-6P => ribose-5P (M00007)
Proline biosynthesis, glutamate => proline (M00015)
Lysine biosynthesis, succinyl-DAP pathway, aspartate => lysine (M00016)
Methionine biosynthesis, aspartate => homoserine => methionine (M00017)
Threonine biosynthesis, aspartate => homoserine => threonine (M00018)
Isoleucine biosynthesis, threonine => 2-oxobutanoate => isoleucine (M00570)
Leucine biosynthesis, 2-oxoisovalerate => 2-oxoisocaproate (M00432)
Arginine biosynthesis, ornithine => arginine (M00844)
